One subsystem of iRJ1321_auto (pwendering/respiration_modelling), a genome-scale metabolic model of an organism or community that the file does not name: 9 reactions and 21 genes.

1. phenylalanine racemase (atp-hydrolysing), EC 5.1.1.11
   Adenosine 5-triphosphate + H2O + L-Phenylalanine <=> H+ + Diphosphate + Adenosine 5-monophosphate + D-Phenylalanine  (chloroplast)
   Genes: Naga_102909g1

2. aspartate transaminase, EC 2.6.1.1, 2.6.1.57
   2-Oxoglutarate + L-Phenylalanine => L-Glutamate + Phenylpyruvate  (chloroplast)
   Genes: (Naga_100041g30) or (Naga_100027g55) or (Naga_100063g5) or (Naga_100144g10) or (Naga_100010g40) or (Naga_100015g62) or (Naga_100017g28)

3. acetaldehyde dehydrogenase (acetylating), EC 1.2.1.10
   NAD+ + CoA + Acetaldehyde => H+ + Reduced nicotinamide adenine dinucleotide + Acetyl coenzyme A  (chloroplast)
   Genes: Naga_100154g13

4. phenylalanine(histidine) transaminase, EC 2.6.1.58
   L-Alanine + Phenylpyruvate <=> Pyruvate + L-Phenylalanine  (cytoplasm)
   Genes: Naga_100019g9

5. Phenylalanine decarboxylase, EC 4.1.1.53
   H+ + L-Phenylalanine => CO2 + Phenethylamine  (cytoplasm)

6. primary-amine oxidase, EC 1.4.3.21
   H2O + Oxygen + Phenethylamine => Ammonia + H+ + Hydrogen peroxide + Phenylacetaldehyde  (cytoplasm)
   Genes: (Naga_100118g4) or (Naga_101472g1)

7. alcohol dehydrogenase, EC 1.1.1.1
   H+ + Reduced nicotinamide adenine dinucleotide + Phenylacetaldehyde => NAD+ + Phenylethyl alcohol  (cytoplasm)
   Genes: (Naga_100061g29) or (Naga_103117g1) or (Naga_102909g1) or (Naga_102381g1) or (Naga_102303g1) or (Naga_101811g1) or (Naga_100049g35) or (Naga_100002g151)

8. aspartate transaminase, EC 2.6.1.1
   2-Oxoglutarate + L-Phenylalanine => L-Glutamate + Phenylpyruvate  (cytoplasm)
   Genes: (Naga_100041g30) or (Naga_100027g55) or (Naga_100063g5) or (Naga_100144g10) or (Naga_100010g40) or (Naga_100015g62) or (Naga_100017g28)

9. 4-hydroxyphenylpyruvate dioxygenase, EC 1.13.11.27
   Oxygen + Phenylpyruvate => CO2 + 2-Hydroxyphenylacetate  (cytoplasm)
   Genes: (Naga_100291g3) or (Naga_100113g9)

Genes: Naga_100019g9, Naga_102909g1, Naga_100061g29, Naga_103117g1, Naga_102381g1, Naga_102303g1, Naga_101811g1, Naga_100049g35, Naga_100002g151, Naga_100291g3, Naga_100113g9, Naga_100118g4, Naga_101472g1, Naga_100041g30, Naga_100027g55, Naga_100063g5, Naga_100144g10, Naga_100010g40, Naga_100015g62, Naga_100017g28, Naga_100154g13

Subsystem: Amino acid metabolism: Phenylalanine metabolism